One subsystem of Path2Models BMID000000142223, a genome-scale metabolic model of Streptococcus thermophilus MN-ZLW-002: 2 reactions and 2 genes.
The model assigns no subsystems; reactions are grouped by the KEGG pathway of their KEGG reaction, so a group may be only a fragment of its pathway. Arrows are two-way because the pipeline did not curate directions.

reaction | equation | compartment | EC | gene rule | PMID
Phosphonoacetate phosphonohydrolase | H2O + hydrogen phosphonatoacetate(2-) <-> H(+) + acetate + phosphate | intracellular | 3.11.1.2 | Y1U_C0997 | -
acetyl-CoA:demethylphosphinothricin N-acetyltransferase | H(+) + CoA + N-acetyl demethylphosphinothricin <-> acetyl-CoA(4-) + demethyl-phosphinothricin | intracellular | 2.3.1.- | Y1U_C1214 | -

Genes: Y1U_C0997, Y1U_C1214

Subsystem: Phosphonate and phosphinate metabolism